Path2Models BMID000000140933: Steroid hormone biosynthesis
Organism: Mycobacterium tuberculosis (strain F11)
4 reactions and 2 genes.
The model assigns no subsystems; reactions are grouped by the KEGG pathway of their KEGG reaction, so a group may be only a fragment of its pathway. Arrows are two-way because the pipeline did not curate directions.

1. 17alpha-Hydroxypregnenolone:NAD+ 3-oxidoreductase (MNXR3039_i), EC 1.1.1.145, 5.3.3.1
   H(+) + NADH(2-) + 17alpha-hydroxyprogesterone ⇌ 17alpha-hydroxypregnenolone + NAD(+)  (intracellular)
   Genes: TBFG_10775
   KEGG R03327

2. 3beta-Hydroxyandrost-5-en-17-one:NAD+ 3-oxidoreductase/delta5-delta-4 isomerase (MNXR3038_i), EC 1.1.1.145, 5.3.3.1
   H(+) + NADH(2-) + androstenedione ⇌ dehydroepiandrosterone + NAD(+)  (intracellular)
   Genes: TBFG_10775
   KEGG R01837

3. Pregnenolone:NAD+ 3-oxidoreductase (MNXR3037_i), EC 1.1.1.145, 1.1.1.51, 5.3.3.1
   H(+) + NADH(2-) + progesterone ⇌ pregnenolone + NAD(+)  (intracellular)
   Genes: TBFG_10775
   KEGG R02216

4. Pregnanediol:NAD+ oxidoreductase (MNXR5923_i), EC 1.1.1.53
   H(+) + NADH(2-) + 3beta-hydroxy-5beta-pregnan-20-one ⇌ Pregnanediol + NAD(+)  (intracellular)
   Genes: TBFG_12034
   KEGG R04847